Biosynthesis of cofactors - Alkalicella caledoniensis
KEGG pathway acae01240
Organism: Alkalicella caledoniensis (Prokaryotes > Bacteria > Clostridia > Alkalicella)
Derived from the reference map by orthology, which does not show that the pathway is active here.
Class: Pathway map

De novo pyrimidine biosynthesis, glutamine (+ PRPP) => UMP (module M00051, complete in this genome):
Step 1: L-Glutamine => Carbamoyl phosphate. 2 ATP + L-Glutamine + HCO3- + H2O <=> 2 ADP + Orthophosphate + L-Glutamate + Carbamoyl phosphate (R00575, EC 6.3.5.5). Catalysed by carbamoyl-phosphate synthase large subunit: carB (HYG86_16580); carbamoyl-phosphate synthase small subunit: carA (HYG86_16575).
Step 2: Carbamoyl phosphate => N-Carbamoyl-L-aspartate. Carbamoyl phosphate + L-Aspartate <=> Orthophosphate + N-Carbamoyl-L-aspartate (R01397, EC 2.1.3.2). Catalysed by aspartate carbamoyltransferase catalytic subunit: pyrB (HYG86_16560); aspartate carbamoyltransferase regulatory subunit: HYG86_16545.
Step 3: N-Carbamoyl-L-aspartate => (S)-Dihydroorotate. (S)-Dihydroorotate + H2O <=> N-Carbamoyl-L-aspartate (R01993, EC 3.5.2.3). Catalysed by dihydroorotase: HYG86_16565.
Step 4: (S)-Dihydroorotate => Orotate. (S)-Dihydroorotate + NAD+ <=> Orotate + H+ + NADH (R01869, EC 1.3.1.14). Catalysed by dihydroorotate dehydrogenase electron transfer subunit: HYG86_16585; dihydroorotate dehydrogenase (NAD+) catalytic subunit: HYG86_16590.
Step 5: Orotate + 5-Phospho-alpha-D-ribose 1-diphosphate => Orotidine 5'-phosphate. Orotidine 5'-phosphate + Diphosphate <=> Orotate + 5-Phospho-alpha-D-ribose 1-diphosphate (R01870, EC 2.4.2.10). Catalysed by orotate phosphoribosyltransferase: HYG86_16595.
Step 6: Orotidine 5'-phosphate => UMP. Orotidine 5'-phosphate <=> UMP + CO2 (R00965, EC 4.1.1.23). Catalysed by orotidine-5'-phosphate decarboxylase: pyrF (HYG86_16570).

Pyrimidine ribonucleotide biosynthesis, UMP => UDP/UTP,CDP/CTP (module M00052, complete in this genome):
Step 1: UMP <=> UDP. ATP + UMP <=> ADP + UDP (R00158, EC 2.7.4.22). Catalysed by uridylate kinase: HYG86_17545.
Step 2: UDP <=> UTP. ATP + UDP <=> ADP + UTP (R00156, EC 2.7.4.6). Catalysed by nucleoside-diphosphate kinase: ndk (HYG86_01140).
Step 3: UTP => CTP. ATP + UTP + Ammonia <=> ADP + Orthophosphate + CTP (R00571, EC 6.3.4.2). Catalysed by CTP synthase: HYG86_10325. Alternatively: ATP + UTP + L-Glutamine + H2O <=> ADP + Orthophosphate + CTP + L-Glutamate (R00573, EC 6.3.4.2). Catalysed by CTP synthase: HYG86_10325.
Step 4: CTP <=> CDP. ATP + CDP <=> ADP + CTP (R00570, EC 2.7.4.6). Catalysed by nucleoside-diphosphate kinase: ndk.

NAD biosynthesis, aspartate => quinolinate => NAD (module M00115, complete in this genome):
Step 1: L-Aspartate => Iminoaspartate. L-Aspartate + Oxygen <=> Iminoaspartate + Hydrogen peroxide (R00481, EC 1.4.3.16). Catalysed by L-aspartate oxidase: nadB (HYG86_08700).
Step 2: Iminoaspartate => Quinolinate. Quinolinate + 2 H2O + Orthophosphate <=> Iminoaspartate + Glycerone phosphate (R04292, EC 2.5.1.72). Catalysed by quinolinate synthase: nadA (HYG86_08705).
Step 3: Quinolinate => Nicotinate D-ribonucleotide. Nicotinate D-ribonucleotide + Diphosphate + CO2 <=> Quinolinate + 5-Phospho-alpha-D-ribose 1-diphosphate (R03348, EC 2.4.2.19). Catalysed by nicotinate-nucleotide pyrophosphorylase (carboxylating): nadC (HYG86_08695).
Step 4: Nicotinate D-ribonucleotide => Deamino-NAD+. ATP + Nicotinate D-ribonucleotide <=> Diphosphate + Deamino-NAD+ (R03005, EC 2.7.7.18). Catalysed by nicotinate-nucleotide adenylyltransferase: nadD (HYG86_01810).
Step 5: Deamino-NAD+ => NAD+. ATP + Deamino-NAD+ + Ammonia <=> AMP + Diphosphate + NAD+ (R00189, EC 6.3.1.5). Catalysed by NAD+ synthase: nadE (HYG86_13570).

Coenzyme A biosynthesis, pantothenate => CoA (module M00120, complete in this genome):
Step 1: Pantothenate => D-4'-Phosphopantothenate. ATP + Pantothenate <=> ADP + D-4'-Phosphopantothenate (R03018, EC 2.7.1.33). Catalysed by type III pantothenate kinase: HYG86_08690.
Step 2: D-4'-Phosphopantothenate => (R)-4'-Phosphopantothenoyl-L-cysteine. CTP + D-4'-Phosphopantothenate + L-Cysteine <=> CMP + Diphosphate + (R)-4'-Phosphopantothenoyl-L-cysteine (R04231, EC 6.3.2.5). Catalysed by phosphopantothenoylcysteine decarboxylase / phosphopantothenate---cysteine ligase: coaBC (HYG86_16965).
Step 3: (R)-4'-Phosphopantothenoyl-L-cysteine => Pantetheine 4'-phosphate. (R)-4'-Phosphopantothenoyl-L-cysteine <=> Pantetheine 4'-phosphate + CO2 (R03269, EC 4.1.1.36). Catalysed by phosphopantothenoylcysteine decarboxylase / phosphopantothenate---cysteine ligase: coaBC.
Step 4: Pantetheine 4'-phosphate => Dephospho-CoA. ATP + Pantetheine 4'-phosphate <=> Diphosphate + Dephospho-CoA (R03035, EC 2.7.7.3). Catalysed by pantetheine-phosphate adenylyltransferase: coaD (HYG86_17100).
Step 5: Dephospho-CoA => CoA. ATP + Dephospho-CoA <=> ADP + CoA (R00130, EC 2.7.1.24). Catalysed by dephospho-CoA kinase: HYG86_13325.

Adenine ribonucleotide biosynthesis, IMP => ADP,ATP (module M00049, complete in this genome):
Step 1: IMP => N6-(1,2-Dicarboxyethyl)-AMP. GTP + IMP + L-Aspartate <=> GDP + Orthophosphate + N6-(1,2-Dicarboxyethyl)-AMP (R01135, EC 6.3.4.4). Catalysed by adenylosuccinate synthase: HYG86_09760.
Step 2: N6-(1,2-Dicarboxyethyl)-AMP => AMP. N6-(1,2-Dicarboxyethyl)-AMP <=> Fumarate + AMP (R01083, EC 4.3.2.2). Catalysed by adenylosuccinate lyase: HYG86_10970.
Step 3: AMP => ADP. ATP + AMP <=> 2 ADP (R00127, EC 2.7.4.3). Catalysed by adenylate kinase: HYG86_08200.
Step 4: ADP => ATP. ATP + NDP <=> ADP + Nucleoside triphosphate (R00331, EC 2.7.4.6). Catalysed by nucleoside-diphosphate kinase: ndk.

C1-unit interconversion, prokaryotes (module M00140, complete in this genome):
Step 1: Tetrahydrofolate => 5,10-Methylenetetrahydrofolate. 5,10-Methylenetetrahydrofolate + Glycine + H2O <=> Tetrahydrofolate + L-Serine (R00945, EC 2.1.2.1). Catalysed by glycine hydroxymethyltransferase: HYG86_10500.
Step 2: 5,10-Methylenetetrahydrofolate <=> 5,10-Methenyltetrahydrofolate. 5,10-Methylenetetrahydrofolate + NADP+ <=> 5,10-Methenyltetrahydrofolate + NADPH (R01220, EC 1.5.1.5). Catalysed by methylenetetrahydrofolate dehydrogenase (NADP+) / methenyltetrahydrofolate cyclohydrolase: folD (HYG86_15955).
Step 3: 5,10-Methenyltetrahydrofolate <=> 10-Formyltetrahydrofolate. 5,10-Methenyltetrahydrofolate + H2O <=> 10-Formyltetrahydrofolate + H+ (R01655, EC 3.5.4.9). Catalysed by methylenetetrahydrofolate dehydrogenase (NADP+) / methenyltetrahydrofolate cyclohydrolase: folD; methenyltetrahydrofolate cyclohydrolase: HYG86_15820.
Step 4: 10-Formyltetrahydrofolate => Tetrahydrofolate. Tetrahydrofolate + Formate + ATP <=> ADP + Orthophosphate + 10-Formyltetrahydrofolate (R00943, EC 6.3.4.3). Catalysed by formate--tetrahydrofolate ligase: HYG86_08715.

Cobalamin biosynthesis, cobyrinate a,c-diamide => cobalamin (module M00122, partly present):
Step 1: Cob(II)yrinate a,c diamide => Adenosyl cobyrinate a,c diamide. 2 ATP + 2 Cob(II)yrinate a,c diamide + [Reduced NADPH---hemoprotein reductase] <=> 2 Triphosphate + 2 Adenosyl cobyrinate a,c diamide + [Oxidized NADPH---hemoprotein reductase] (R12184, EC 2.5.1.17). Catalysed by cob(I)alamin adenosyltransferase: HYG86_03305.
Step 2: Adenosyl cobyrinate a,c diamide => Adenosyl cobyrinate hexaamide. Adenosyl cobyrinate a,c diamide + 4 L-Glutamine + 4 ATP + 4 H2O <=> Adenosyl cobyrinate hexaamide + 4 L-Glutamate + 4 Orthophosphate + 4 ADP (R05225, EC 6.3.5.10). Catalysed by adenosylcobyric acid synthase: HYG86_03335.
Step 3: Adenosyl cobyrinate hexaamide => Adenosyl cobinamide. ATP + Adenosyl cobyrinate hexaamide + (R)-1-Aminopropan-2-ol <=> ADP + Orthophosphate + Adenosyl cobinamide (R07302, EC 6.3.1.10). Catalysed by adenosylcobinamide-phosphate synthase: cobD (HYG86_03330).
Step 4: Adenosyl cobinamide => Adenosyl cobinamide phosphate. Adenosyl cobinamide + ATP <=> Adenosyl cobinamide phosphate + ADP (R05221, EC 2.7.1.156). Catalysed by adenosylcobinamide kinase / adenosylcobinamide-phosphate guanylyltransferase: cobU (HYG86_03350). Alternatively: Adenosyl cobinamide + GTP <=> Adenosyl cobinamide phosphate + GDP (R06558, EC 2.7.1.156). Catalysed by adenosylcobinamide kinase / adenosylcobinamide-phosphate guanylyltransferase: cobU.
- Alternative to steps 3-4: Adenosyl cobyrinate hexaamide => Adenosyl cobinamide phosphate. Adenosyl cobyrinate hexaamide + D-1-Aminopropan-2-ol O-phosphate + ATP <=> Adenosyl cobinamide phosphate + ADP + Orthophosphate (R06529, EC 6.3.1.10). Catalysed by adenosylcobinamide-phosphate synthase: cobD.
Step 5: Adenosyl cobinamide phosphate => Adenosine-GDP-cobinamide. Adenosyl cobinamide phosphate + GTP <=> Adenosine-GDP-cobinamide + Diphosphate (R05222, EC 2.7.7.62). Catalysed by adenosylcobinamide kinase / adenosylcobinamide-phosphate guanylyltransferase: cobU.
Step 6: New starting compound: Dimethylbenzimidazole => N1-(5-Phospho-alpha-D-ribosyl)-5,6-dimethylbenzimidazole. Reaction R04148. No gene is listed for this step.
Step 7: N1-(5-Phospho-alpha-D-ribosyl)-5,6-dimethylbenzimidazole => alpha-Ribazole. N1-(5-Phospho-alpha-D-ribosyl)-5,6-dimethylbenzimidazole + H2O <=> alpha-Ribazole + Orthophosphate (R04594, EC 3.1.3.73). Catalysed by alpha-ribazole phosphatase: cobC (HYG86_03340).
Step 8: Adenosine-GDP-cobinamide + alpha-Ribazole => Cobamide coenzyme. Cobamide coenzyme + GMP <=> Adenosine-GDP-cobinamide + alpha-Ribazole (R05223, EC 2.7.8.26). Catalysed by adenosylcobinamide-GDP ribazoletransferase: cobS (HYG86_03345).

Pimeloyl-ACP biosynthesis, BioC-BioH pathway, malonyl-ACP => pimeloyl-ACP (module M00572, partly present):
Step 1: Malonyl-[acyl-carrier protein] => Malonyl-[acp] methyl ester. Reaction R09543. No gene is listed for this step.
Step 2: Malonyl-[acp] methyl ester => 3-Ketoglutaryl-[acp] methyl ester. Malonyl-[acp] methyl ester + Malonyl-[acyl-carrier protein] <=> 3-Ketoglutaryl-[acp] methyl ester + CO2 + Acyl-carrier protein (R10115, EC 2.3.1.179). Catalysed by 3-oxoacyl-[acyl-carrier-protein] synthase II: fabF (HYG86_13205).
Step 3: 3-Ketoglutaryl-[acp] methyl ester => 3-Hydroxyglutaryl-[acp] methyl ester. 3-Ketoglutaryl-[acp] methyl ester + NADPH + H+ <=> 3-Hydroxyglutaryl-[acp] methyl ester + NADP+ (R10116, EC 1.1.1.100). Catalysed by 3-oxoacyl-[acyl-carrier protein] reductase: fabG (HYG86_13200).
Step 4: 3-Hydroxyglutaryl-[acp] methyl ester => Enoylglutaryl-[acp] methyl ester. 3-Hydroxyglutaryl-[acp] methyl ester <=> Enoylglutaryl-[acp] methyl ester + H2O (R10117, EC 4.2.1.59). Catalysed by 3-hydroxyacyl-[acyl-carrier-protein] dehydratase: fabZ (HYG86_13210).
Step 5: Enoylglutaryl-[acp] methyl ester => Glutaryl-[acp] methyl ester. Reaction R10118. No gene is listed for this step.
Step 6: Glutaryl-[acp] methyl ester => 3-Ketopimeloyl-[acp] methyl ester. Glutaryl-[acp] methyl ester + Malonyl-[acyl-carrier protein] <=> 3-Ketopimeloyl-[acp] methyl ester + CO2 + Acyl-carrier protein (R10119, EC 2.3.1.179). Catalysed by 3-oxoacyl-[acyl-carrier-protein] synthase II: fabF.
Step 7: 3-Ketopimeloyl-[acp] methyl ester => 3-Hydroxypimeloyl-[acp] methyl ester. 3-Ketopimeloyl-[acp] methyl ester + NADPH + H+ <=> 3-Hydroxypimeloyl-[acp] methyl ester + NADP+ (R10120, EC 1.1.1.100). Catalysed by 3-oxoacyl-[acyl-carrier protein] reductase: fabG.
Step 8: 3-Hydroxypimeloyl-[acp] methyl ester => Enoylpimeloyl-[acp] methyl ester. 3-Hydroxypimeloyl-[acp] methyl ester <=> Enoylpimeloyl-[acp] methyl ester + H2O (R10121, EC 4.2.1.59). Catalysed by 3-hydroxyacyl-[acyl-carrier-protein] dehydratase: fabZ.
Step 9: Enoylpimeloyl-[acp] methyl ester => Pimeloyl-[acyl-carrier protein] methyl ester. Reaction R10122. No gene is listed for this step.
Step 10: Pimeloyl-[acyl-carrier protein] methyl ester => Pimeloyl-[acyl-carrier protein]. Reaction R09725. No gene is listed for this step.

Pantothenate biosynthesis, valine/L-aspartate => pantothenate (module M00119, partly present):
Step 1: L-Valine <=> 3-Methyl-2-oxobutanoic acid. Reaction R01214. No gene is listed for this step.
Step 2: 3-Methyl-2-oxobutanoic acid => 2-Dehydropantoate. 5,10-Methylenetetrahydrofolate + 3-Methyl-2-oxobutanoic acid + H2O <=> Tetrahydrofolate + 2-Dehydropantoate (R01226, EC 2.1.2.11). Catalysed by 3-methyl-2-oxobutanoate hydroxymethyltransferase: panB (HYG86_03020).
Step 3: 2-Dehydropantoate => (R)-Pantoate. Reaction R02472. No gene is listed for this step.
Step 4: New starting compound: L-Aspartate => beta-Alanine. L-Aspartate <=> beta-Alanine + CO2 (R00489, EC 4.1.1.11). Catalysed by aspartate 1-decarboxylase: HYG86_03010.
Step 5: (R)-Pantoate + beta-Alanine => Pantothenate. ATP + (R)-Pantoate + beta-Alanine <=> AMP + Diphosphate + Pantothenate (R02473, EC 6.3.2.1). Catalysed by pantoate--beta-alanine ligase: HYG86_03015.

Further reactions:
- Cobyrinate => Cob(II)yrinate a,c diamide. Cobyrinate + 2 L-Glutamine + 2 ATP + 2 H2O <=> Cob(II)yrinate a,c diamide + 2 L-Glutamate + 2 ADP + 2 Orthophosphate (R05815, EC 6.3.5.11). Catalysed by cobyrinic acid a,c-diamide synthase: HYG86_03365.
- Hydrogenobyrinate => Hydrogenobyrinate a,c diamide. Hydrogenobyrinate + 2 L-Glutamine + 2 ATP + 2 H2O <=> Hydrogenobyrinate a,c diamide + 2 Orthophosphate + 2 L-Glutamate + 2 ADP (R05224, EC 6.3.5.9). Catalysed by cobyrinic acid a,c-diamide synthase: HYG86_03365.
- L-Glutamate => L-Glutamyl-tRNA(Glu). tRNA(Glu) + L-Glutamate + ATP <=> L-Glutamyl-tRNA(Glu) + Diphosphate + AMP (R05578, EC 6.1.1.24). Catalysed by nondiscriminating glutamyl-tRNA synthetase: HYG86_08445.
- Protoporphyrinogen IX => Protoporphyrin. Protoporphyrinogen IX + 3 Quinone <=> Protoporphyrin + 3 Hydroquinone (R09489, EC 1.3.5.3). Catalysed by menaquinone-dependent protoporphyrinogen oxidase: HYG86_12380.
- Riboflavin => FMN. ATP + Riboflavin <=> ADP + FMN (R00549, EC 2.7.1.26). Catalysed by riboflavin kinase / FMN adenylyltransferase: HYG86_17645.
- FMN => FAD. ATP + FMN <=> Diphosphate + FAD (R00161, EC 2.7.7.2). Catalysed by riboflavin kinase / FMN adenylyltransferase: HYG86_17645.
- Adenylyl-[sulfur-carrier protein] => Thiocarboxy-[sulfur-carrier protein]. [Enzyme]-S-sulfanylcysteine + Adenylyl-[sulfur-carrier protein] + Reduced acceptor <=> AMP + Thiocarboxy-[sulfur-carrier protein] + [Enzyme]-cysteine + Acceptor (R07461, EC 2.8.1.4). Catalysed by tRNA uracil 4-sulfurtransferase: thiI (HYG86_02530).
- 4-Amino-2-methyl-5-(phosphooxymethyl)pyrimidine => 4-Amino-5-hydroxymethyl-2-methylpyrimidine diphosphate. ATP + 4-Amino-2-methyl-5-(phosphooxymethyl)pyrimidine <=> ADP + 4-Amino-5-hydroxymethyl-2-methylpyrimidine diphosphate (R04509, EC 2.7.4.7). Catalysed by hydroxymethylpyrimidine/phosphomethylpyrimidine kinase: thiD (HYG86_03385).
- 4-Amino-5-hydroxymethyl-2-methylpyrimidine diphosphate + 2-(2-Carboxy-4-methylthiazol-5-yl)ethyl phosphate => Thiamin monophosphate. 4-Amino-5-hydroxymethyl-2-methylpyrimidine diphosphate + 2-(2-Carboxy-4-methylthiazol-5-yl)ethyl phosphate <=> Thiamin monophosphate + Diphosphate + CO2 (R10712, EC 2.5.1.3). Catalysed by thiamine-phosphate pyrophosphorylase: HYG86_03375.
- D-Fructose 6-phosphate => D-Mannose 6-phosphate. D-Mannose 6-phosphate <=> D-Fructose 6-phosphate (R00772, EC 5.3.1.8). Catalysed by mannose-6-phosphate isomerase: manA (HYG86_07590).
- D-Mannose 1-phosphate => GDP-mannose. GTP + D-Mannose 1-phosphate <=> Diphosphate + GDP-mannose (R00885, EC 2.7.7.13). Catalysed by mannose-1-phosphate guanylyltransferase: HYG86_00685, HYG86_00730, HYG86_00825.
- Dihydropteroate => Dihydrofolate. ATP + Dihydropteroate + L-Glutamate <=> ADP + Orthophosphate + Dihydrofolate (R02237, EC 6.3.2.12, 6.3.2.17). Catalysed by dihydrofolate synthase / folylpolyglutamate synthase: HYG86_02155, HYG86_02965.
- Dihydrofolate <=> Tetrahydrofolate. Tetrahydrofolate + NAD+ <=> Dihydrofolate + NADH + H+ (R00936, EC 1.5.1.3). Catalysed by dihydrofolate reductase: HYG86_11890.
- Dihydrofolate <=> Tetrahydrofolate. Tetrahydrofolate + NADP+ <=> Dihydrofolate + NADPH + H+ (R00939, EC 1.5.1.3). Catalysed by dihydrofolate reductase: HYG86_11890.
- D-Glucose 1-phosphate => UDP-glucose. UTP + D-Glucose 1-phosphate <=> Diphosphate + UDP-glucose (R00289, EC 2.7.7.9). Catalysed by UTP--glucose-1-phosphate uridylyltransferase: HYG86_00540.
- UDP-glucose => UDP-glucuronate. UDP-glucose + H2O + 2 NAD+ <=> UDP-glucuronate + 2 NADH + 2 H+ (R00286, EC 1.1.1.22). Catalysed by UDPglucose 6-dehydrogenase: HYG86_00725.
- Thiamine => Thiamin diphosphate. ATP + Thiamine <=> AMP + Thiamin diphosphate (R00619, EC 2.7.6.2). Catalysed by thiamine pyrophosphokinase: HYG86_17035.
- GTP => (8S)-3',8-Cyclo-7,8-dihydroguanosine 5'-triphosphate. GTP + S-Adenosyl-L-methionine + Reduced acceptor <=> (8S)-3',8-Cyclo-7,8-dihydroguanosine 5'-triphosphate + 5'-Deoxyadenosine + L-Methionine + Acceptor (R09394, EC 4.1.99.22). Catalysed by GTP 3',8-cyclase: moaA (HYG86_10260).
- (8S)-3',8-Cyclo-7,8-dihydroguanosine 5'-triphosphate => Precursor Z. (8S)-3',8-Cyclo-7,8-dihydroguanosine 5'-triphosphate + H2O <=> Precursor Z + Diphosphate (R11372, EC 4.6.1.17). Catalysed by cyclic pyranopterin monophosphate synthase: moaC (HYG86_10265).
- Adenylated molybdopterin => Molybdoenzyme molybdenum cofactor. Adenylated molybdopterin + Molybdate <=> Molybdoenzyme molybdenum cofactor + AMP + H2O (R09735, EC 2.10.1.1). Catalysed by molybdopterin molybdotransferase: HYG86_10835, HYG86_10840.
- L-Glutamate => gamma-L-Glutamyl-L-cysteine. ATP + L-Glutamate + L-Cysteine <=> ADP + Orthophosphate + gamma-L-Glutamyl-L-cysteine (R00894, EC 6.3.2.2). Catalysed by glutamate---cysteine ligase: HYG86_04325.
- 2,3-Dimethyl-5-phytylquinol <=> gamma-Tocopherol (R07502, EC 5.5.1.24). Catalysed by tocopherol cyclase: HYG86_14240.
- 2-Methyl-6-phytylquinol <=> delta-Tocopherol (R07503, EC 5.5.1.24). Catalysed by tocopherol cyclase: HYG86_14240.
- 4-Methyl-5-(2-phosphooxyethyl)thiazole + 4-Amino-5-hydroxymethyl-2-methylpyrimidine diphosphate => Thiamin monophosphate. 4-Amino-5-hydroxymethyl-2-methylpyrimidine diphosphate + 4-Methyl-5-(2-phosphooxyethyl)thiazole <=> Diphosphate + Thiamin monophosphate (R03223, EC 2.5.1.3). Catalysed by thiamine-phosphate pyrophosphorylase: HYG86_03375.
- NAD+ => NADP+. ATP + NAD+ <=> ADP + NADP+ (R00104, EC 2.7.1.23). Catalysed by NAD+ kinase: HYG86_16000.
- 6-Hydroxymethyl-7,8-dihydropterin diphosphate => N-[(7,8-Dihydropterin-6-yl)methyl]-4-(beta-D-ribofuranosyl)aniline 5'-phosphate. 6-Hydroxymethyl-7,8-dihydropterin diphosphate + 4-(beta-D-Ribofuranosyl)aniline 5'-phosphate <=> N-[(7,8-Dihydropterin-6-yl)methyl]-4-(beta-D-ribofuranosyl)aniline 5'-phosphate + Diphosphate (R10339, EC 2.5.1.105). Catalysed by 7,8-dihydropterin-6-yl-methyl-4-(beta-D-ribofuranosyl)aminobenzene 5'-phosphate synthase: HYG86_14320.
- Dihydrofolate <=> Folate. Dihydrofolate + NAD+ <=> Folate + NADH + H+ (R02235, EC 1.5.1.3). Catalysed by dihydrofolate reductase: HYG86_11890.
- Folate => Tetrahydrofolate. Tetrahydrofolate + 2 NAD+ <=> Folate + 2 NADH + 2 H+ (R00937, EC 1.5.1.3). Catalysed by dihydrofolate reductase: HYG86_11890.
- Tetrahydrofolate <=> THF-L-glutamate. ATP + Tetrahydrofolate + L-Glutamate <=> ADP + Orthophosphate + THF-L-glutamate (R00942, EC 6.3.2.17). Catalysed by dihydrofolate synthase / folylpolyglutamate synthase: HYG86_02155, HYG86_02965.
- Folate => Tetrahydrofolate. Tetrahydrofolate + 2 NADP+ <=> Folate + 2 NADPH + 2 H+ (R00940, EC 1.5.1.3). Catalysed by dihydrofolate reductase: HYG86_11890.
- Dihydrofolate <=> Folate. Dihydrofolate + NADP+ <=> Folate + NADPH + H+ (R02236, EC 1.5.1.3). Catalysed by dihydrofolate reductase: HYG86_11890.
- 4-Amino-5-hydroxymethyl-2-methylpyrimidine => 4-Amino-2-methyl-5-(phosphooxymethyl)pyrimidine. ATP + 4-Amino-5-hydroxymethyl-2-methylpyrimidine <=> ADP + 4-Amino-2-methyl-5-(phosphooxymethyl)pyrimidine (R03471, EC 2.7.1.49). Catalysed by hydroxymethylpyrimidine/phosphomethylpyrimidine kinase: thiD.
- 5-(2-Hydroxyethyl)-4-methylthiazole => 4-Methyl-5-(2-phosphooxyethyl)thiazole. ATP + 5-(2-Hydroxyethyl)-4-methylthiazole <=> ADP + 4-Methyl-5-(2-phosphooxyethyl)thiazole (R04448, EC 2.7.1.50). Catalysed by hydroxyethylthiazole kinase: thiM (HYG86_03380).
- Enzyme N6-(dihydrolipoyl)lysine <=> Enzyme N6-(lipoyl)lysine. Enzyme N6-(dihydrolipoyl)lysine + NAD+ <=> Enzyme N6-(lipoyl)lysine + NADH + H+ (R07618, EC 1.8.1.4). Catalysed by dihydrolipoyl dehydrogenase: lpdA (HYG86_15855).
- L-Methionine => S-Adenosyl-L-methionine. Orthophosphate + Diphosphate + S-Adenosyl-L-methionine <=> ATP + L-Methionine + H2O (R00177, EC 2.5.1.6). Catalysed by S-adenosylmethionine synthetase: HYG86_00480, HYG86_04735, HYG86_06725.
- Cob(I)alamin => Cobamide coenzyme. ATP + Cob(I)alamin <=> Triphosphate + Cobamide coenzyme (R01492, EC 2.5.1.17). Catalysed by cob(I)alamin adenosyltransferase: HYG86_03305.
- L-Cysteine => [Enzyme]-S-sulfanylcysteine. [Enzyme]-cysteine + L-Cysteine <=> [Enzyme]-S-sulfanylcysteine + L-Alanine (R07460, EC 2.8.1.7). Catalysed by cysteine desulfurase: HYG86_02535, nifS (HYG86_10425).
- Octanoic acid => [Lipoyl-carrier protein E2]-N6-octanoyl-L-lysine. ATP + Octanoic acid + Lipoyl-carrier protein E2 <=> [Lipoyl-carrier protein E2]-N6-octanoyl-L-lysine + AMP + Diphosphate (R12429, EC 6.3.1.20). Catalysed by lipoate---protein ligase: HYG86_12285.
- 7,8-Dihydrobiopterin => Tetrahydrobiopterin. Tetrahydrobiopterin + NADP+ <=> 7,8-Dihydrobiopterin + NADPH + H+ (R11765, EC 1.5.1.3). Catalysed by dihydrofolate reductase: HYG86_11890.
- THF-polyglutamate <=> THF-polyglutamate. ATP + THF-polyglutamate(n) + L-Glutamate <=> ADP + Orthophosphate + THF-polyglutamate(n+1) (R04241, EC 6.3.2.17). Catalysed by dihydrofolate synthase / folylpolyglutamate synthase: HYG86_02155, HYG86_02965.

Modules complete in this genome:
- Adenine ribonucleotide biosynthesis, IMP => ADP,ATP (M00049)
- De novo pyrimidine biosynthesis, glutamine (+ PRPP) => UMP (M00051)
- Pyrimidine ribonucleotide biosynthesis, UMP => UDP/UTP,CDP/CTP (M00052)
- C1-unit interconversion, prokaryotes (M00140)
- NAD biosynthesis, aspartate => quinolinate => NAD (M00115)
- Coenzyme A biosynthesis, pantothenate => CoA (M00120)
